Cofactor and Prosthetic Group Metabolism in an organism or community that the file does not name
Subsystem of SRR9220216.asm1 (Gibbons-Lab/2021_microbiome_course_data), a genome-scale metabolic model of an organism or community that the file does not name. It holds 22 reactions and 28 genes.
The model file names no subsystems; reactions are grouped by the subsystem or pathway that their identifiers have in BiGG, VMH, KEGG or MetaCyc, so a group may be only a fragment of its pathway.

1. Alkaline phosphatase (Dihydroneopterin)
   2-Amino-4-hydroxy-6-(erythro-1,2,3-trihydroxypropyl)dihydropteridine triphosphate + 3 H2O -> Dihydroneopterin + 2 H+ + 3 Phosphate  (cytosol)
   Genes: k141_252_34

2. GTP cyclohydrolase II
   GTP + 3 H2O -> 2 5 Diamino 6 hydroxy 4 5 phosphoribosylamino pyrimidine + Formate + 2 H+ + Diphosphate  (cytosol)
   Genes: k141_64_32

3. ATP:GTP 3'-diphosphotransferase, EC 2.7.6.5
   ATP + GTP -> AMP + Guanosine 3'-diphosphate 5'-triphosphate + H+  (cytosol)
   Genes: k141_241_15

4. Hydroxymethylpyrimidine kinase (ATP)
   4-Amino-5-hydroxymethyl-2-methylpyrimidine + ATP -> 4-Amino-2-methyl-5-phosphomethylpyrimidine + ADP + H+  (cytosol)
   Genes: k141_248_6

5. 6-hydroxymethyl-dihydropterin pyrophosphokinase
   6-hydroxymethyl dihydropterin + ATP -> 6-hydroxymethyl-dihydropterin pyrophosphate + AMP + H+  (cytosol)
   Genes: k141_28_9

6. Lipoate-ATP adenylate transferase
   ATP + H+ + Lipoate -> Lipoyl-AMP + Diphosphate  (cytosol)
   Genes: k141_153_26

7. Nicotinamide ribonucleotide phosphohydrolase
   H2O + NMN -> Phosphate + N Ribosylnicotinamide  (cytosol)
   Genes: k141_9_46

8. Purine-nucleoside phosphorylase
   Phosphate + N Ribosylnicotinamide <-> Nicotinamide + Alpha-D-Ribose 1-phosphate + H+  (cytosol)
   Genes: k141_153_28

9. Nucleotide phosphatase
   Nicotinate D-ribonucleoside + Phosphate <-> Nicotinate + Alpha-D-Ribose 1-phosphate + H+  (cytosol)
   Genes: k141_153_28

10. Pantothenate synthase
   Beta-Alanine + ATP + (R)-Pantoate -> AMP + (R)-Pantothenate + Diphosphate + H+  (cytosol)
   Genes: k141_262_3

11. Phosphopantothenate-cysteine ligase
   D-4'-Phosphopantothenate + CTP + L-Cysteine -> N-((R)-4-Phosphopantothenoyl)-L-cysteine + CMP + Diphosphate + H+  (cytosol)
   Genes: k141_241_27

12. Pyridoxal kinase
   ATP + Pyridoxal -> ADP + Pyridoxal 5'-phosphate + H+  (cytosol)
   Genes: k141_248_6

13. Riboflavin synthase
   4-(1-D-Ribitylamino)-5-aminouracil + 3,4-dihydroxy-2-butanone 4-phosphate -> 6,7-Dimethyl-8-(1-D-ribityl)lumazine + 2 H2O + Phosphate  (cytosol)
   Genes: k141_35_32

14. Staphyloferrin A Mediated Iron Acquisition
   Fe2+ + Staphyloferrin A <-> Iron bound extracellular staphyloferrin A  (extracellular space)
   Genes: k141_178_38 and k141_178_40 and k141_64_50

15. Staphyloferrin B Mediated Iron Acquisition
   Fe2+ + Staphyloferrin B <-> Iron bound extracellular staphyloferrin B  (extracellular space)
   Genes: k141_178_38 and k141_178_40 and k141_64_50

16. Superoxide dismutase
   2 Superoxide anion + 2 H+ -> Hydrogen peroxide + O2  (cytosol)
   Genes: k141_9_9

17. Hydrogen peroxide reductase (thioredoxin), EC 1.11.1.15, 1.11.1.16
   Hydrogen peroxide + Reduced thioredoxin -> 2 H2O + Oxidized thioredoxin  (cytosol)
   Genes: k141_119_19 or k141_178_22 or k141_88_16 or (k141_119_19 and k141_178_22) or (k141_128_23 and k141_277_63) or (k141_128_23 and k141_44_16) or (k141_128_23 and k141_88_16) or (k141_178_22 and k141_88_16) or (k141_178_21 and k141_178_22 and k141_277_63) or (k141_178_21 and k141_178_22 and k141_88_16)

18. Thiazole phosphate synthesis
   ATP + L-Cysteine + 1-deoxy-D-xylulose 5-phosphate + L-Tyrosine -> 4-Hydroxy-benzyl alcohol + 4-Methyl-5-(2-phosphoethyl)-thiazole + L-Alanine + AMP + CO2 + H2O + Diphosphate + H+  (cytosol)
   Genes: k141_277_9

19. Uroporphyrinogen methyltransferase
   2 S-Adenosyl-L-methionine + Uroporphyrinogen III -> 2 S-Adenosyl-L-homocysteine + Dihydrosirohydrochlorin + H+  (cytosol)
   Genes: k141_171_31

20. Glycine-cleavage complex
   GcvH N6-(lipoyl)lysine + Glycine + H+ -> CO2 + S-Aminomethyldihydrolipoylprotein (gcvH)  (cytosol)
   Genes: k141_123_22 and k141_123_23

21. Glycine cleavage complex
   S-Aminomethyldihydrolipoylprotein (gcvH) + 5,6,7,8-Tetrahydrofolate -> Dihydrolipolprotein (gcvH) + 5,10-Methylenetetrahydrofolate + Ammonium  (cytosol)
   Genes: k141_123_21 and k141_123_22

22. Glycine-cleavage complex
   Dihydrolipolprotein (gcvH) + NAD+ <-> GcvH N6-(lipoyl)lysine + H+ + NADH  (cytosol)
   Genes: k141_123_22 and k141_262_21

Genes: k141_252_34, k141_123_22, k141_123_23, k141_123_21, k141_262_21, k141_64_32, k141_241_15, k141_248_6, k141_28_9, k141_153_26, k141_9_46, k141_153_28, k141_262_3, k141_241_27, k141_35_32, k141_178_38, k141_178_40, k141_64_50, k141_9_9, k141_119_19, k141_178_22, k141_88_16, k141_128_23, k141_277_63, k141_44_16, k141_178_21, k141_277_9, k141_171_31